I49 (AGStecher/OMM12-Resource): PWY-8427
Organism: Limosilactobacillus reuteri
12 reactions and 1 gene.

reaction | equation | compartment | EC | gene rule | PMID
(3R)-3-Hydroxybutanoyl-[acyl-carrier-protein] hydro-lyase | D-3-Hydroxyhexanoyl-[acp] ⇌ H2O + (2E)-Hexenoyl-[acp] | cytosol | 2.3.1.86 | QQR14803_1 | -
(3R)-3-Hydroxypalmitoyl-[acyl-carrier-protein] hydro-lyase | R-3-hydroxypalmitoyl-acyl-carrierprotein- ⇌ H2O + (2E)-Hexadecenoyl-[acp] | cytosol | 2.3.1.86 | QQR14803_1 | -
(3R)-3-Hydroxybutanoyl-[acyl-carrier-protein] hydro-lyase | (R)-3-Hydroxyoctanoyl-[acyl-carrier protein] → H2O + (2E)-Octenoyl-[acp] | cytosol | 2.3.1.86 | QQR14803_1 | -
(3R)-3-Hydroxypalmitoyl-[acyl-carrier-protein] hydro-lyase | HMA ⇌ H2O + (2E)-Tetradecenoyl-[acp] | cytosol | 2.3.1.86 | QQR14803_1 | -
(3R)-3-Hydroxypalmitoyl-[acyl-carrier-protein]:NADP+ oxidoreductase | NADP + R-3-hydroxypalmitoyl-acyl-carrierprotein- ⇌ H+ + NADPH + 3-oxohexadecanoyl-acp | cytosol | 2.3.1.86 | QQR14803_1 | -
(3R)-3-Hydroxyhexanoyl-[acyl-carrier-protein]:NADP+ oxidoreductase | NADP + D-3-Hydroxyhexanoyl-[acp] ⇌ H+ + NADPH + 3-Oxohexanoyl-[acp] | cytosol | 2.3.1.86 | QQR14803_1 | -
(3R)-3-Hydroxydecanoyl-[acyl-carrier-protein]:NADP+ oxidoreductase | H+ + NADPH + 3-oxodecanoyl-acp → NADP + (R)-3-Hydroxydecanoyl-[acyl-carrier protein] | cytosol | 2.3.1.86 | QQR14803_1 | -
(3R)-3-Hydroxybutanoyl-[acyl-carrier-protein] hydro-lyase | (R)-3-Hydroxydecanoyl-[acyl-carrier protein] ⇌ H2O + (2E)-Decenoyl-[acp] | cytosol | 2.3.1.86 | QQR14803_1 | -
(3R)-3-Hydroxybutanoyl-[acyl-carrier protein]:NADP+ oxidoreductase | NADP + (R)-3-Hydroxybutanoyl-[acyl-carrier protein] ⇌ H+ + NADPH + Acetoacetyl-ACP | cytosol | 2.3.1.86 | QQR14803_1 | -
(3R)-3-Hydroxydodecanoyl-[acyl-carrier-protein]:NADP+ oxidoreductase | NADP + D-3-Hydroxydodecanoyl-[acp] ⇌ H+ + NADPH + 3-oxododecanoyl-acp | cytosol | 2.3.1.86 | QQR14803_1 | -
(3R)-3-Hydroxyoctanoyl-[acyl-carrier-protein]:NADP+ oxidoreductase | NADP + (R)-3-Hydroxyoctanoyl-[acyl-carrier protein] ⇌ H+ + NADPH + 3-oxooctanoyl-acp | cytosol | 2.3.1.86 | QQR14803_1 | -
(3R)-3-Hydroxytetradecanoyl-[acyl-carrier-protein]:NADP+ oxidoreductase | NADP + HMA ⇌ H+ + NADPH + 3-oxotetradecanoyl-acp | cytosol | 2.3.1.86 | QQR14803_1 | -